1_base (AuReMe/MeneVal): L-rhamnose degradation I
Organism: an organism or community that the file does not name
5 reactions and 4 genes.

- α-L-rhamnopyranose => β-L-rhamnopyranose in the cytosol. RXN0-5306, encoded by c4850.
- β-L-rhamnopyranose <=> keto-L-rhamnulose in the cytosol. L-rhamnose isomerase, encoded by c4852.
- keto-L-rhamnulose => L-rhamnulofuranose in the cytosol. RXN-15356, no gene assigned.
- L-rhamnulofuranose + ATP => H+ + L-rhamnulose 1-phosphate + ADP in the cytosol. Rhamnulokinase, encoded by c4853.
- L-rhamnulose 1-phosphate <=> (S)-lactaldehyde + glycerone phosphate in the cytosol. Rhamnulose-1-phosphate aldolase, encoded by c4851.

Genes: c4852, c4853, c4851, c4850